A KEGG organism pathway
Organism: Marinobacter nauticus VT8 (Prokaryotes > Bacteria > other Gammaproteobacteria > Marinobacter)
The steps and any description are KEGG's general ones. This genome's genes are matched to them by orthology.

Genes:
Maqu_2272: exonuclease RecJ [K07462; EC 3.1.-.-]
Maqu_4283: phosphoesterase, RecJ domain protein [K07462; EC 3.1.-.-]
Maqu_0748: single-strand binding protein [K03111]
Maqu_4072: single-strand binding protein [K03111]
Maqu_0004: DNA replication and repair protein RecF [K03629]
Maqu_2243: DNA replication and repair protein RecO [K03584]
Maqu_1611: DNA replication and repair protein RecR [K06187]
Maqu_2082: recA protein [K03553]
Maqu_0541: DNA polymerase I [K02335; EC 2.7.7.7]
Maqu_1705: Holliday junction DNA helicase subunit RuvA [K03550]
Maqu_1704: Holliday junction DNA helicase RuvB [K03551; EC 5.6.2.4]
Maqu_1706: Holliday junction endonuclease RuvC [K01159; EC 3.1.21.10]
Maqu_0558: putative transcriptional regulator [K03655; EC 5.6.2.4]
Maqu_0640: ATP-dependent DNA helicase RecG [K03655; EC 5.6.2.4]
Maqu_0011: DNA helicase/exodeoxyribonuclease V, beta subunit [K03582; EC 3.1.11.5]
Maqu_0012: DNA helicase/exodeoxyribonuclease V, gamma subunit [K03583; EC 3.1.11.5]
Maqu_0010: exodeoxyribonuclease V, alpha subunit [K03581; EC 3.1.11.5]
Maqu_2305: AAA ATPase [K03581; EC 3.1.11.5]
Maqu_0916: DNA polymerase III, alpha subunit [K02337; EC 2.7.7.7]
Maqu_0002: DNA polymerase III, beta subunit [K02338; EC 2.7.7.7]
Maqu_1613: DNA polymerase III, gamma subunit [K02343; EC 2.7.7.7]
Maqu_2746: DNA polymerase III, delta subunit [K02340; EC 2.7.7.7]
Maqu_1574: DNA polymerase III, delta prime subunit [K02341; EC 2.7.7.7]
Maqu_0266: Exonuclease, RNase T and DNA polymerase III [K02342; EC 2.7.7.7]
Maqu_0902: DNA polymerase III, epsilon subunit [K02342; EC 2.7.7.7]
Maqu_1533: DNA polymerase III, epsilon subunit [K02342; EC 2.7.7.7]
Maqu_4173: Exonuclease, RNase T and DNA polymerase III [K02342; EC 2.7.7.7]
Maqu_0960: DNA polymerase III chi subunit, HolC [K02339; EC 2.7.7.7]
Maqu_0822: replication restart DNA helicase PriA [K04066; EC 5.6.2.4]

This pathway is Homologous recombination - Marinobacter nauticus VT8.
KEGG pathway maq03440
Class: Genetic Information Processing > Replication and repair
